# Cardiolipin Biosynthesis CL(i-12:0/a-15:0/i-12:0/i-24:0) (SMP0049892, PW050800)

Organism: Homo sapiens
Category: Disease

## Description
Cardiolipin (CL) is an important component of the inner mitochondrial membrane where it constitutes about 20% of the total lipid composition. It is essential for the optimal function of numerous enzymes that are involved in mitochondrial energy metabolism. (Wikipedia) Cardiolipin biosynthesis occurs mainly in the mitochondria, but there also exists an alternative synthesis route for CDP-diacylglycerol that takes place in the endoplasmic reticulum. This second route may supplement this pathway. All membrane-localized enzymes are coloured dark green in the image. First, dihydroxyacetone phosphate (or glycerone phosphate) from glycolysis is used by the cytosolic enzyme glycerol-3-phosphate dehydrogenase [NAD(+)] to synthesize sn-glycerol 3-phosphate. Second, the mitochondrial outer membrane enzyme glycerol-3-phosphate acyltransferase esterifies an acyl-group to the sn-1 position of sn-glycerol 3-phosphate to form 1-acyl-sn-glycerol 3-phosphate (lysophosphatidic acid or LPA). Third, the enzyme 1-acyl-sn-glycerol-3-phosphate acyltransferase converts LPA into phosphatidic acid (PA or 1,2-diacyl-sn-glycerol 3-phosphate) by esterifying an acyl-group to the sn-2 position of the glycerol backbone. PA is then transferred to the inner mitochondrial membrane to continue cardiolipin synthesis. Fourth, magnesium-dependent phosphatidate cytidylyltransferase catalyzes the conversion of PA into CDP-diacylglycerol. Fifth, CDP-diacylglycerol--glycerol-3-phosphate 3-phosphatidyltransferase synthesizes phosphatidylglycerophosphate (PGP). Sixth, phosphatidylglycerophosphatase and protein-tyrosine phosphatase dephosphorylates PGP to form phosphatidylglycerol (PG). Last, cardiolipin synthase catalyzes the synthesis of cardiolipin by transferring a phosphatidyl group from a second CDP-diacylglycerol to PG. It requires a divalent metal cation cofactor. Newly synthesized cardiolipins undergo remodeling, a process carried out by the enzyme tafazzin. A mutated tafazzin gene disrupts this post-synthetic remodeling and causes Barth syndrome (BTHS), an X-linked human disease (PMID: 16973164). BTHS patients seem to lack acyl specificity and consequently, many potential cardiolipin species can exist (PMID: 16226238).

## Steps
1. NADH + Dihydroxyacetone phosphate + Hydrogen Ion => NAD + Glycerol 3-phosphate; catalysed by Glycerol-3-phosphate dehydrogenase [NAD(+)], cytoplasmic (GPD1)
2. Isododecanoyl-CoA + Glycerol 3-phosphate => Coenzyme A + LPA(i-12:0/0:0); catalysed by Glycerol-3-phosphate acyltransferase 1, mitochondrial (GPAM)
3. LPA(i-12:0/0:0) + Anteisopentadecanoyl-CoA => Coenzyme A + PA(i-12:0/a-15:0); catalysed by 1-acyl-sn-glycerol-3-phosphate acyltransferase epsilon (AGPAT5)
4. Cytidine triphosphate + PA(i-12:0/a-15:0) => CDP-DG(i-12:0/a-15:0) + Pyrophosphate; catalysed by Phosphatidate cytidylyltransferase 2 (CDS2); EC 2.7.7.41
5. CDP-DG(i-12:0/a-15:0) + Glycerol 3-phosphate => Cytidine monophosphate + PGP(i-12:0/a-15:0); catalysed by CDP-diacylglycerol--glycerol-3-phosphate 3-phosphatidyltransferase, mitochondrial (PGS1); EC 2.7.8.5
6. Water + PGP(i-12:0/a-15:0) => PG(i-12:0/a-15:0) + Phosphate; catalysed by Phosphatidylglycerophosphatase and protein-tyrosine phosphatase 1 (PTPMT1)
7. CDP-DG(i-12:0/i-24:0) + PG(i-12:0/a-15:0) => Cytidine monophosphate + CL(i-12:0/a-15:0/i-12:0/i-24:0); catalysed by Cardiolipin synthase (CRLS1)

## Linked pathways
Glycolysis via Dihydroxyacetone phosphate

## Proteins
Phosphatidate cytidylyltransferase 2 (CDS2, O95674); Cardiolipin synthase (CRLS1, Q9UJA2); CDP-diacylglycerol--glycerol-3-phosphate 3-phosphatidyltransferase, mitochondrial (PGS1, Q32NB8); Glycerol-3-phosphate acyltransferase 1, mitochondrial (GPAM, Q9HCL2); Glycerol-3-phosphate dehydrogenase [NAD(+)], cytoplasmic (GPD1, P21695); Phosphatidylglycerophosphatase and protein-tyrosine phosphatase 1 (PTPMT1, Q8WUK0); 1-acyl-sn-glycerol-3-phosphate acyltransferase epsilon (AGPAT5, Q9NUQ2)

## Metabolites
Anteisopentadecanoyl-CoA; CDP-DG(i-12:0/a-15:0); CDP-DG(i-12:0/i-24:0); CL(i-12:0/a-15:0/i-12:0/i-24:0); Coenzyme A; Cytidine monophosphate; Cytidine triphosphate; Dihydroxyacetone phosphate; Glycerol 3-phosphate; Hydrogen Ion; Isododecanoyl-CoA; LPA(i-12:0/0:0); NAD; NADH; PA(i-12:0/a-15:0); PG(i-12:0/a-15:0); PGP(i-12:0/a-15:0); Phosphate; Pyrophosphate; Water

## References
PMID 16678169, PMID 21173190, PMID 22409430, PMID 18238778, PMID 16460752, PMID 24549054, PMID 7772607, PMID 14702039, PMID 17974005